One subsystem of AAA027D23_SEED_model (celawson87/reverseEcology), a genome-scale metabolic model of an organism or community that the file does not name: 6 reactions and 1 gene.
The model file names no subsystems; reactions are grouped by the subsystem or pathway that their identifiers have in BiGG, VMH, KEGG or MetaCyc, so a group may be only a fragment of its pathway.

reaction | equation | compartment | EC | gene rule | PMID
(S)-3-Hydroxytetradecanoyl-CoA hydro-lyase | (S)-3-Hydroxytetradecanoyl-CoA ⇌ H2O + (2E)-Tetradecenoyl-CoA | cytosol_0 | 4.2.1.74 | AAA027D23_CDS_1531 | -
(S)-Hydroxydecanoyl-CoA hydro-lyase | (S)-Hydroxydecanoyl-CoA ⇌ H2O + (2E)-Decenoyl-CoA | cytosol_0 | 4.2.1.74 | AAA027D23_CDS_1531 | -
(S)-3-Hydroxydodecanoyl-CoA hydro-lyase | (S)-3-Hydroxydodecanoyl-CoA ⇌ (2E)-Dodecenoyl-CoA + H2O | cytosol_0 | 4.2.1.74 | AAA027D23_CDS_1531 | -
(S)-Hydroxyhexanoyl-CoA hydro-lyase | (S)-Hydroxyhexanoyl-CoA ⇌ H2O + (2E)-Hexenoyl-CoA | cytosol_0 | 4.2.1.74 | AAA027D23_CDS_1531 | -
(S)-3-Hydroxyhexadecanoyl-CoA hydro-lyase | (S)-3-Hydroxyhexadecanoyl-CoA ⇌ (2E)-Hexadecenoyl-CoA + H2O | cytosol_0 | 4.2.1.74 | AAA027D23_CDS_1531 | -
(S)-Hydroxyoctanoyl-CoA hydro-lyase | (S)-Hydroxyoctanoyl-CoA ⇌ H2O + (2E)-Octenoyl-CoA | cytosol_0 | 4.2.1.74 | AAA027D23_CDS_1531 | -

Subsystem: Fatty acid elongation